PlantCoreMetabolism v2.1.0 (corihart/Thesis_code): glucoseandglucose-1-phosphatedegradation
Organism: an organism or community that the file does not name
4 reactions.

1. PHOSPHOGLUCMUT-RXN:|Phosphoglucomutase| (PHOSPHOGLUCMUT_RXN_p), EC 5.4.2.2
   GLC-1-P ⇌ GLC-6-P  (plastid)

2. PHOSPHOGLUCMUT-RXN:|Phosphoglucomutase| (PHOSPHOGLUCMUT_RXN_c), EC 5.4.2.2
   GLC-1-P ⇌ GLC-6-P  (cytoplasm)

3. GLUCOKIN-RXN:Glucokinase (GLUCOKIN_RXN_c), EC 2.7.1.2
   beta-D-Glucose + ATP → GLC-6-P + ADP + 0.84 H+  (cytoplasm)

4. GLUCOKIN-RXN:Glucokinase (GLUCOKIN_RXN_p), EC 2.7.1.2
   beta-D-Glucose + ATP → GLC-6-P + ADP + H+  (plastid)